Path2Models BMID000000141956: Cysteine and methionine metabolism
Organism: Methylobacillus flagellatus (strain KT / ATCC 51484 / DSM 6875)
30 reactions and 36 genes.
The model assigns no subsystems; reactions are grouped by the KEGG pathway of their KEGG reaction, so a group may be only a fragment of its pathway. Arrows are two-way because the pipeline did not curate directions.

reaction | equation | compartment | EC | gene rule | PMID
MNXR861_i: ATP:L-aspartate 4-phosphotransferase | ATP + L-aspartate(1-) <-> 4-phosphonato-L-aspartic acid(2-) + ADP | intracellular | 2.7.2.4 | Mfla_0567 or MetaCyc_GHWJ_1688_MONOMER or MetaCyc_GHWJ_589_MONOMER | -
MNXR832_i: L-Aspartate-4-semialdehyde:NADP+ oxidoreductase (phosphorylating) | H(+) + 4-phosphonato-L-aspartic acid(2-) + NADPH <-> L-aspartate 4-semialdehyde + NADP(+) + phosphate | intracellular | 1.2.1.11 | Mfla_1702 or MetaCyc_GHWJ_1743_MONOMER | -
MNXR3044_i: L-Homoserine:NAD+ oxidoreductase | H(+) + NADH(2-) + L-aspartate 4-semialdehyde <-> L-homoserine zwitterion + NAD(+) | intracellular | 1.1.1.3 | Mfla_0904 or Mfla_1048 | -
MNXR3045_i: L-homoserine:NADP+ oxidoreductase | H(+) + L-aspartate 4-semialdehyde + NADPH <-> L-homoserine zwitterion + NADP(+) | intracellular | 1.1.1.3 | Mfla_0904 or Mfla_1048 or MetaCyc_GHWJ_927_MONOMER or MetaCyc_GHWJ_1071_MONOMER | -
MNXR3046_i: Acetyl-CoA:L-homoserine O-acetyltransferase | CoA + O-acetyl-L-homoserine zwitterion <-> acetyl-CoA(4-) + L-homoserine zwitterion | intracellular | 2.3.1.31 | Mfla_2480 or Mfla_2563 or MetaCyc_GHWJ_2539_MONOMER or MetaCyc_GHWJ_2623_MONOMER | -
MNXR4808_i: acetyl-CoA:L-serine O-acetyltransferase | CoA + O-acetyl-L-serine zwitterion <-> acetyl-CoA(4-) + L-serine | intracellular | 2.3.1.30 | Mfla_0615 or Mfla_0811 or MetaCyc_GHWJ_637_MONOMER or MetaCyc_GHWJ_834_MONOMER | -
MNXR3650_i: 5-Methylthio-5-deoxy-D-ribose-1-phosphate ketol-isomerase | S-methyl-5-thio-alpha-D-ribose 1-phosphate(2-) <-> S-methyl-5-thio-D-ribulose 1-phosphate(2-) | intracellular | 5.3.1.23 | Mfla_1913 or MetaCyc_GHWJ_1959_MONOMER | -
MNXR3639_i: S-methyl-5'-thioadenosine:phosphate S-methyl-5-thio-alpha-D-ribosyl-transferase | adenine + S-methyl-5-thio-alpha-D-ribose 1-phosphate(2-) <-> 5'-S-methyl-5'-thioadenosine + phosphate | intracellular | 2.4.2.28 | Mfla_1467 or MetaCyc_GHWJ_1504_MONOMER | -
MNXR4892_i: S-adenosylmethioninamine:putrescine 3-aminopropyltransferase | H(+) + spermidine(3+) + 5'-S-methyl-5'-thioadenosine <-> putrescine + S-adenosylmethioninaminium | intracellular | 2.5.1.16 | Mfla_1235 or MetaCyc_GHWJ_1264_MONOMER | -
MNXR4895_i: S-adenosylmethioninamine:spermidine 3-aminopropyltransferase | H(+) + 5'-S-methyl-5'-thioadenosine + spermine(4+) <-> spermidine(3+) + S-adenosylmethioninaminium | intracellular | 2.5.1.16, 2.5.1.22 | Mfla_1235 | -
MNXR484_i: S-adenosyl-L-methionine carboxy-lyase [(5-deoxy-5-adenosyl)(3-aminopropyl)methylsulfonium-forming] | H(+) + S-adenosyl-L-methionine <-> CO(2) + S-adenosylmethioninaminium | intracellular | 4.1.1.50 | - | -
MNXR31786_i: L-cysteate:2-oxoglutarate aminotransferase | 2-oxoglutarate + L-cysteate(1-) <-> 3-sulfonatopyruvate(2-) + L-glutamate | intracellular | 2.6.1.1 | Mfla_1319 | -
MNXR54915_i: 3-sulfino-L-alanine:2-oxoglutarate aminotransferase | 2-oxoglutarate + 3-sulfino-L-alanine <-> 3-sulfinyl-pyruvate + L-glutamate | intracellular | 2.6.1.-, 2.6.1.1 | Mfla_1319 | -
MNXR30967_i: L-Cysteine:2-oxoglutarate aminotransferase | 2-oxoglutarate + L-cysteine zwitterion <-> 3-mercaptopyruvate + L-glutamate | intracellular | 2.6.1.1, 2.6.1.3 | Mfla_1319 | -
MNXR1357_i: L-cysteine:2-oxoglutarate aminotransferase | 2-oxoglutarate + L-cysteine zwitterion <-> 3-mercaptopyruvate + glutamate(1-) | intracellular | 2.6.1.1 | Mfla_1319 | -
MNXR1361_i: L-cystathionine L-homocysteine-lyase (deaminating; pyruvate-forming) | H2O + L-cystathionine dizwitterion <-> homocysteine zwitterion + NH4(+) + pyruvate | intracellular | 4.4.1.8 | MetaCyc_GHWJ_1732_MONOMER | -
MNXR32404_i: O4-succinyl-L-homoserine:hydrogen sulfide S-(3-amino-3-carboxypropyl)transferase | O-succinyl-L-homoserinate(1-) + hydrogen sulfide <-> homocysteine zwitterion + succinate(2-) | intracellular | 2.5.1.-, 2.5.1.48, 4.2.99.9 | Mfla_1691 | -
MNXR3495_i: 5-Methyltetrahydrofolate:L-homocysteine S-methyltransferase | L-methionine zwitterion + (6S)-5,6,7,8-tetrahydrofolate <-> homocysteine zwitterion + 5-methyltetrahydrofolate(2-) | intracellular | 2.1.1.13, 2.1.1.14 | Mfla_2509 or Mfla_2571 or MetaCyc_GHWJ_2568_MONOMER | -
MNXR7613_i: 5-Methyltetrahydropteroyltri-L-glutamate:L-homocysteine S-methyltransferase | homocysteine zwitterion + 5-methyltetrahydropteroyltri-L-glutamate(4-) <-> tetrahydropteroyltri-L-glutamate(4-) + L-methionine zwitterion | intracellular | 2.1.1.14 | Mfla_2571 or Mfla_2509 or MetaCyc_GHWJ_2631_MONOMER | -
MNXR3487_i: ATP:L-methionine S-adenosyltransferase | H2O + ATP + L-methionine zwitterion <-> diphosphate(3-) + S-adenosyl-L-methionine + phosphate | intracellular | 2.5.1.6 | Mfla_0194 or MetaCyc_GHWJ_206_MONOMER | -
MNXR2929_i: S-Adenosyl-L-methionine:L-homocysteine S-methyltransferase | H(+) + S-adenosyl-L-homocysteine + L-methionine zwitterion <-> homocysteine zwitterion + S-adenosyl-L-methionine | intracellular | 2.1.1.-, 2.1.1.10 | Mfla_2509 or Mfla_2571 | -
MNXR578_i: S-Adenosyl-L-homocysteine hydrolase | S-adenosyl-L-homocysteine + H2O <-> homocysteine zwitterion + adenosine | intracellular | 3.3.1.1 | Mfla_0193 or MetaCyc_GHWJ_205_MONOMER | -
MNXR949_i: Trimethylaminoacetate:L-homosysteine S-methyltransferase | homocysteine zwitterion + betaine <-> N,N-dimethylglycine zwitterion + L-methionine zwitterion | intracellular | 2.1.1.5 | Mfla_2509 or Mfla_2571 | -
MNXR30666_i: O-acetyl-L-homoserine:hydrogen sulfide S-(3-amino-3-carboxypropyl)transferase | O-acetyl-L-homoserine zwitterion + hydrogen sulfide <-> homocysteine zwitterion + acetate | intracellular | 2.5.1.49, 4.2.99.10, 4.2.99.8 | MetaCyc_GHWJ_1732_MONOMER | -
MNXR30965_i: O3-acetyl-L-serine:hydrogen-sulfide 2-amino-2-carboxyethyltransferase | acetate + L-cysteine zwitterion <-> O-acetyl-L-serine zwitterion + hydrogen sulfide | intracellular | 2.5.1.47, 2.5.1.49, 2.5.1.65, 4.2.99.8 | Mfla_1861 or MetaCyc_GHWJ_1907_MONOMER | -
MNXR1354_i: O3-Acetyl-L-serine acetate-lyase (adding hydrogen sulfide) | H(+) + S-sulfo-L-cysteine + acetate <-> trioxidosulfanidosulfate(1-) + O-acetyl-L-serine zwitterion | intracellular | 2.5.1.47, 2.5.1.48 | Mfla_1861 or MetaCyc_GHWJ_1907_MONOMER | -
MNXR4623_i: S-(5-deoxy-D-ribos-5-yl)-L-homocysteine homocysteine-lyase [(4S)-4,5-dihydroxypentan-2,3-dione-forming] | homocysteine zwitterion + (S)-4,5-dihydroxypentane-2,3-dione <-> S-(5-deoxy-D-ribos-5-yl)-L-homocysteine zwitterion | intracellular | 4.4.1.21 | - | -
MNXR579_i: S-Adenosyl-L-homocysteine homocysteinylribohydrolase | adenine + S-(5-deoxy-D-ribos-5-yl)-L-homocysteine zwitterion <-> S-adenosyl-L-homocysteine + H2O | intracellular | 3.2.2.9 | - | -
MNXR4843_i: O-Succinyl-L-homoserine succinate-lyase (adding cysteine) | H(+) + succinate(2-) + L-cystathionine dizwitterion <-> L-cysteine zwitterion + O-succinyl-L-homoserinate(1-) | intracellular | 2.5.1.48, 4.2.99.9 | MetaCyc_GHWJ_1732_MONOMER | -
MNXR4845_i: O-Succinyl-L-homoserine succinate-lyase (deaminating; 2-oxobutanoate-forming) | H(+) + H2O + O-succinyl-L-homoserinate(1-) <-> 2 H(+) + NH4(+) + 2-oxobutanoate + succinate(2-) | intracellular | 2.5.1.48, 4.2.99.9 | MetaCyc_GHWJ_1732_MONOMER | -